5-methoxy-6-methylbenzimidazolyl adenosylcobamide biosynthesis from adenosylcobinamide-GDP in Pseudomonas putida KT2440
Subsystem of Generated from BioCyc Pathway/Genome Database (SystemsBioinformatics/pub-data), a genome-scale metabolic model of Pseudomonas putida KT2440. It holds 3 reactions and 3 genes.

- 5-methoxy-6-methylbenzimidazole + beta-nicotinate D-ribonucleotide -> 5-methoxy-6-methylbenzimidazole ribotide phosphate + nicotinate + H+ in the CCO-CYTOSOL. RXN-19301 (EC 2.4.2.21), encoded by PP_1679. BIOCYC: RXN-19301
- 5-methoxy-6-methylbenzimidazole ribotide phosphate + adenosylcobinamide-GDP -> Coalpha-[alpha-(5-methoxy-6-methylbenzimidazolyl)]-Cobeta-adenosylcobamide 5'-phosphate + GMP + H+ in the CCO-CYTOSOL. RXN-19305 (EC 2.7.8.26), encoded by PP_1681. BIOCYC: RXN-19305
- Coalpha-[alpha-(5-methoxy-6-methylbenzimidazolyl)]-Cobeta-adenosylcobamide 5'-phosphate + H2O -> Coalpha-[alpha-(5-methoxy-6-methyl-benzimidazolyl)]-Cobeta-adenosylcobamide + phosphate in the CCO-CYTOSOL. RXN-19322 (EC 3.1.3.73), encoded by PP_1680. BIOCYC: RXN-19322